Pathway: D-Amino acid metabolism - Corynebacterium glutamicum K051
KEGG pathway cgu00470
Organism: Corynebacterium glutamicum K051 (Prokaryotes > Bacteria > Actinomycetota > Corynebacterium)
Projected from a reference pathway through KEGG orthologs, so not all of it need apply to this organism.
Class: Metabolism > Metabolism of other amino acids

[Reactions]
  2,5-Dioxopentanoate => 2-Oxoglutarate. 2,5-Dioxopentanoate + NADP+ + H2O <=> 2-Oxoglutarate + NADPH + H+ (R00264, EC 1.2.1.26). Catalysed by 2,5-dioxopentanoate dehydrogenase: WA5_0437.
  L-Alanine <=> D-Alanine (R00401, EC 5.1.1.1). Catalysed by alanine racemase: Alr (WA5_0563).
  D-Alanine => D-Alanyl-D-alanine. ATP + 2 D-Alanine <=> ADP + Orthophosphate + D-Alanyl-D-alanine (R01150, EC 6.3.2.4). Catalysed by D-alanine-D-alanine ligase: Ddl (WA5_1267).
  D-Glutamine => D-Glutamate. D-Glutamine + H2O <=> D-Glutamate + Ammonia (R01579, EC 3.5.1.2). Catalysed by glutaminase: GlsK (WA5_2395); phosphoribosylformylglycinamidine synthase subunit PurQ / glutaminase: PurQ (WA5_2500).
  D-Glutamate => UDP-N-acetylmuramoyl-L-alanyl-D-glutamate. ATP + UDP-N-acetylmuramoyl-L-alanine + D-Glutamate <=> ADP + Orthophosphate + UDP-N-acetylmuramoyl-L-alanyl-D-glutamate (R02783, EC 6.3.2.9). Catalysed by UDP-N-acetylmuramoylalanine--D-glutamate ligase: MurD (WA5_2080).
  L-Glutamate <=> D-Glutamate (R00260, EC 5.1.1.3). Catalysed by glutamate racemase: MurI (WA5_2423).
  D-Phenylalanine => Phenylpyruvate. D-Phenylalanine + H2O + Quinone <=> Phenylpyruvate + Ammonia + Hydroquinone (R01374, EC 1.4.5.1). Catalysed by D-amino-acid dehydrogenase: DadA (WA5_2909).
  LL-2,6-Diaminoheptanedioate <=> meso-2,6-Diaminoheptanedioate (R02735, EC 5.1.1.7). Catalysed by diaminopimelate epimerase: DapF (WA5_1868).
  meso-2,6-Diaminoheptanedioate => L-Lysine. meso-2,6-Diaminoheptanedioate <=> L-Lysine + CO2 (R00451, EC 4.1.1.20). Catalysed by diaminopimelate decarboxylase: LysA (WA5_1133), WA5_2054.
